Reactions with no subsystem in Thermobispora bispora (strain ATCC 19993 / DSM 43833 / CBS 139.67 / JCM 10125 / NBRC 14880 / R51) (part 3 of 5)
Subsystem of Path2Models BMID000000141770, a genome-scale metabolic model of Thermobispora bispora (strain ATCC 19993 / DSM 43833 / CBS 139.67 / JCM 10125 / NBRC 14880 / R51). It holds 685 reactions and 512 genes.

reaction | equation | compartment | EC | gene rule | PMID
MNXR37816_i | H(+) + S-adenosyl-L-methionine + cobalt-precorrin-3 ⇌ S-adenosyl-L-homocysteine + cobalt-precorrin-4 | intracellular | 2.1.1.131 | MetaCyc_GHSI_270_MONOMER or MetaCyc_GHSI_2534_MONOMER or MetaCyc_GHSI_3226_MONOMER | -
MNXR4115_i | H(+) + precorrin-3A(7-) + S-adenosyl-L-homocysteine ⇌ S-adenosyl-L-methionine + precorrin-2(7-) | intracellular | 2.1.1.130 | MetaCyc_GHSI_2534_MONOMER | -
MNXR63613_i | 4 H(+) + cobalt-precorrin-2 ⇌ precorrin-2(7-) + Co(2+) | intracellular | 4.99.1.3 | - | -
MNXR57578_i | 2 H(+) + 2-iminoacetate + 5'-deoxyadenosine + L-methionine zwitterion + 4-methylphenol + an oxidized electron acceptor ⇌ S-adenosyl-L-methionine + AH2 + L-tyrosine zwitterion | intracellular | 4.1.99.19 | - | -
MNXR57817_i: hydrogen:(acceptor) oxidoreductase | AH2 ⇌ an oxidized electron acceptor + H2 | intracellular | 1.12.1.2, 1.12.2.1, 1.12.99.6 | MetaCyc_GHSI_3277_MONOMER | -
MNXR58323_i | 2 H2O + linoleate + an oxidized electron acceptor ⇌ AH2 + oleate + dioxygen | intracellular | 1.14.19.-, 1.14.19.6 | MetaCyc_GHSI_2699_MONOMER | -
MNXR19333_i | nitroethane + dioxygen ⇌ nitrite + acetaldehyde + MNXM9214_i | intracellular | 1.13.12.16 | MetaCyc_GHSI_2454_MONOMER | -
MNXR9226_i | H2O + cobalt-precorrin-5A ⇌ H(+) + cobalt-precorrin-5B + acetaldehyde | intracellular | 3.7.1.12 | - | -
MNXR9218_i | 2 H(+) + S-adenosyl-L-homocysteine + cobalt-precorrin-6A ⇌ S-adenosyl-L-methionine + cobalt-precorrin-5B | intracellular | 2.1.1.195 | - | -
MNXR9219_i | 2 H(+) + S-adenosyl-L-methionine + cobalt-precorrin-7 ⇌ CO(2) + S-adenosyl-L-homocysteine + cobalt-precorrin-8x | intracellular | 2.1.1.196 | MetaCyc_GHSI_2540_MONOMER | -
MNXR37818_i | cobalt-precorrin-8x ⇌ cobyrinate | intracellular | - | MetaCyc_GHSI_2531_MONOMER | -
MNXR63614_i | 2 H2O + 2 ATP + 2 L-glutamine zwitterion + cobyrinate ⇌ 3 H(+) + 2 ADP + 2 L-glutamate + 2 phosphate + cob(II)yrinic acid a,c diamide(4-) | intracellular | 6.3.5.11 | MetaCyc_GHSI_1514_MONOMER or MetaCyc_GHSI_2529_MONOMER or MetaCyc_GHSI_3431_MONOMER or MetaCyc_GHSI_3655_MONOMER | -
MNXR62101_i | 3 H(+) + flavin mononucleotide + 2 cob(I)yrinate a,c-diamide ⇌ FMNH2 + 2 cob(II)yrinic acid a,c diamide(4-) | intracellular | 1.16.8.1 | - | -
MNXR63996_i | 2 H(+) + NADH(2-) + actinorhodin intermediate + dioxygen + flavin mononucleotide ⇌ actinorhodin + FMNH2 + NAD(+) | intracellular | - | - | -
MNXR55404_i | H(+) + H2O + glycolaldehyde + flavin mononucleotide + HSO(3)(-) ⇌ 2-hydroxyethane-1-sulfonate + FMNH2 + dioxygen | intracellular | 1.14.14.5 | MetaCyc_GHSI_1347_MONOMER or MetaCyc_GHSI_1400_MONOMER | -
MNXR55407_i | H(+) + butanal + H2O + flavin mononucleotide + HSO(3)(-) ⇌ FMNH2 + dioxygen + butane-1-sulfonate | intracellular | 1.14.14.5 | - | -
MNXR22261_i | H(+) + 2-iminoacetate + hydrogen peroxide ⇌ glycine + dioxygen | intracellular | 1.4.3.19 | MetaCyc_GHSI_1363_MONOMER | -
MNXR63160_i | H2O + 4-hydroxy-2-nonenal-[Cys-Gly] conjugate ⇌ glycine + 4-hydroxy-2-nonenal-[L-Cys] conjugate | intracellular | 3.4.11.2 | MetaCyc_GHSI_2574_MONOMER | -
MNXR36124_i | S-alkyl-L-cysteine + glycine ⇌ a [Cys-Gly]-S-conjugate + H2O | intracellular | 3.4.11.2 | MetaCyc_GHSI_2574_MONOMER | -
MNXR20389_i | glycine + a [glycine-cleavage complex H protein] N6-lipoyl-L-lysine ⇌ a [glycine-cleavage complex H protein] N6-aminomethyldihydrolipoyl-L-lysine + CO(2) | intracellular | 1.4.4.2 | MetaCyc_GHSI_1722_MONOMER | -
MNXR62608_i | CO(2) + phosphoenolpyruvate + IDP ⇌ ITP(3-) + oxaloacetate | intracellular | 4.1.1.32 | MetaCyc_GHSI_3144_MONOMER | -
MNXR52452_i | a menaquinol + oxaloacetate ⇌ a menaquinone + (S)-malate | intracellular | 1.1.5.4 | - | -
MNXR52112_i | succinate(2-) + a menaquinone ⇌ a menaquinol + fumarate(2-) | intracellular | 1.3.5.4 | MetaCyc_GHSI_3485_MONOMER | -
MNXR63898_i | 2 H(+) + H2 + a menaquinone ⇌ 2 H(+) + a menaquinol | intracellular | 1.12.99.6 | MetaCyc_GHSI_1883_MONOMER or MetaCyc_GHSI_3277_MONOMER | -
MNXR63934_i | protoporphyrinogen(2-) + 3 a menaquinone ⇌ 3 a menaquinol + Protoporphyrin | intracellular | 1.3.5.3 | - | -
MNXR22505_i | L-canavanine + fumarate(2-) ⇌ canavaninosuccinate | intracellular | 4.3.2.1 | MetaCyc_GHSI_2049_MONOMER | -
MNXR20784_i | H(+) + canavaninosuccinate + diphosphate(3-) + AMP ⇌ O-ureidohomoserine + ATP + L-aspartate(1-) | intracellular | 6.3.4.5 | MetaCyc_GHSI_2050_MONOMER | -
MNXR23556_i | carbamoyl phosphate(2-) + L-canaline ⇌ O-ureidohomoserine + phosphate | intracellular | 2.1.3.- | MetaCyc_GHSI_2052_MONOMER | -
MNXR55084_i | H(+) + succinate(2-) + Iminoaspartate ⇌ L-aspartate(1-) + fumarate(2-) | intracellular | 1.4.3.-, 1.4.3.16 | MetaCyc_GHSI_3485_MONOMER | -
MNXR64189_i | succinate(2-) + L-glutamine residue ⇌ an ubiquinol + fumarate(2-) | intracellular | 1.3.5.1 | MetaCyc_GHSI_3101_MONOMER | -
MNXR61449_i | 2 a reduced c-type cytochrome + L-glutamine residue ⇌ an ubiquinol + 2 ferricytochrome c | intracellular | 1.10.2.2 | - | -
MNXR63948_i | (S)-dihydroorotate + L-glutamine residue ⇌ an ubiquinol + orotate | intracellular | 1.3.5.2, 1.3.99.11 | MetaCyc_GHSI_1380_MONOMER | -
MNXR62587_i | 5 H(+) + 2 H2O + 2 L-glutamine residue ⇌ 5 H(+) + 2 an ubiquinol + dioxygen | intracellular | 1.10.3.10, 1.10.3.11 | MetaCyc_GHSI_751_MONOMER or MetaCyc_GHSI_752_MONOMER or MetaCyc_GHSI_2792_MONOMER or MetaCyc_GHSI_2793_MONOMER | -
MNXR63906_i | 4 H(+) + 2 H2O + 2 L-glutamine residue ⇌ 4 H(+) + 2 an ubiquinol + dioxygen | intracellular | 1.10.3.- | MetaCyc_GHSI_751_MONOMER or MetaCyc_GHSI_752_MONOMER or MetaCyc_GHSI_2792_MONOMER or MetaCyc_GHSI_2793_MONOMER | -
MNXR63912_i | H(+) + NADH(2-) + L-glutamine residue ⇌ an ubiquinol + NAD(+) | intracellular | 1.6.5.3, 1.6.5.9 | MetaCyc_GHSI_298_MONOMER or MetaCyc_GHSI_329_MONOMER | -
MNXR63900_i | L-glutamine residue + sn-glycerol 3-phosphate(2-) ⇌ an ubiquinol + glycerone phosphate | intracellular | 1.1.5.3 | - | -
MNXR62045_i | 5 H(+) + NADH(2-) + L-glutamine residue ⇌ 4 H(+) + an ubiquinol + NAD(+) | intracellular | 1.6.5.3 | MetaCyc_GHSI_288_MONOMER or MetaCyc_GHSI_297_MONOMER or MetaCyc_GHSI_298_MONOMER or MetaCyc_GHSI_301_MONOMER or MetaCyc_GHSI_322_MONOMER or MetaCyc_GHSI_328_MONOMER or MetaCyc_GHSI_329_MONOMER or MetaCyc_GHSI_1884_MONOMER or MetaCyc_GHSI_2667_MONOMER | -
MNXR63984_i | H(+) + an ubiquinol + (S)-1-pyrroline-5-carboxylate ⇌ L-proline + L-glutamine residue | intracellular | - | MetaCyc_GHSI_1535_MONOMER | -
MNXR23952_i | H(+) + NADH(2-) + a trans dodec-2-enoyl-[acp] ⇌ a dodecanoyl-[acp] + NAD(+) | intracellular | 1.3.1.9 | - | -
MNXR23951_i | H(+) + NADH(2-) + a trans-Δ2-decenoyl-[acp] ⇌ a decanoyl-[acp] + NAD(+) | intracellular | 1.3.1.9 | - | -
MNXR23949_i | H(+) + NADH(2-) + a trans hex-2-enoyl-[acp] ⇌ a hexanoyl-[acp] + NAD(+) | intracellular | 1.3.1.9 | - | -
MNXR63793_i | H(+) + a hexanoyl-[acp] + malonyl-CoA ⇌ CoA + CO(2) + a 3-oxo-octanoyl-[acp] | intracellular | 2.3.1.41 | MetaCyc_GHSI_2407_MONOMER or MetaCyc_GHSI_434_MONOMER | -
MNXR22552_i | NADH(2-) + CO(2) + D-ribulose 5-phosphate(2-) ⇌ 6-phosphonatooxy-D-gluconate + NAD(+) | intracellular | 1.1.1.- | - | -
MNXR23948_i | H(+) + NADH(2-) + a crotonyl-[acp] ⇌ a butyryl-[acp] + NAD(+) | intracellular | 1.3.1.9 | - | -
MNXR37199_i | H(+) + NADH(2-) + 2D-2,3,5/4,6-pentahydroxycyclohexanone ⇌ myo-inositol + NAD(+) | intracellular | 1.1.1.18 | MetaCyc_GHSI_3130_MONOMER | -
MNXR37344_i | H2O + myo-inositol monophosphate ⇌ myo-inositol + phosphate | intracellular | 3.1.3.25 | MetaCyc_GHSI_1506_MONOMER | -
MNXR58022_i | H2O + 1D-myo-inositol 6-phosphate(2-) ⇌ myo-inositol + phosphate | intracellular | 3.1.3.25 | - | -
MNXR62244_i | myo-inositol + phosphate ⇌ 1D-myo-inositol (5)-monophosphate + H2O | intracellular | 3.1.3.25 | - | -
MNXR63326_i | H2O + 1D-myo-inositol (2) monophosphate ⇌ myo-inositol + phosphate | intracellular | - | - | -
RXN-13872 | NAD(+) ⇌ cyclic ADP-ribose: C15H20N5O13P2 + nicotinamide | intracellular | - | - | -
RXN-13873 | cyclic ADP-ribose: C15H20N5O13P2 + H2O ⇌ ADP-D-ribose + H(+) | intracellular | - | - | -
MNXR23934_i | H(+) + NADH(2-) + a trans-octadec-2-enoyl-[acp] ⇌ a stearoyl-[acp] + NAD(+) | intracellular | 1.3.1.9 | - | -
MNXR61938_i | DNA + NAD(+) + (deoxynucleotides)(m) ⇌ AMP + beta-nicotinamide D-ribonucleotide + (deoxynucleotides)(m) | intracellular | 6.5.1.2 | MetaCyc_GHSI_2886_MONOMER | -
MNXR62675_i | H(+) + NADH(2-) + propanoyl-CoA ⇌ CoA + NAD(+) + propanal | intracellular | 1.2.1.- | - | -
MNXR57497_i: hydrogen:NAD+, ferredoxin oxidoreductase | 5 H(+) + NADH(2-) + 2 reduced ferredoxin ⇌ 2 oxidized ferredoxin + NAD(+) + 2 H2 | intracellular | 1.12.1.4 | MetaCyc_GHSI_3277_MONOMER | -
MNXR56779_i: hydrogen:ferredoxin oxidoreductase | 2 H(+) + reduced ferredoxin ⇌ oxidized ferredoxin + H2 | intracellular | 1.12.7.2, 1.12.99.- | MetaCyc_GHSI_3277_MONOMER | -
MNXR61916_i | 2 H(+) + ferrocytochrome c3 ⇌ an oxidized cytochrome c3 + 2 H2 | intracellular | 1.12.2.1 | MetaCyc_GHSI_2666_MONOMER or MetaCyc_GHSI_3278_MONOMER | -
MNXR56781_i: Hydrogen:NAD+ oxidoreductase | H(+) + NADH(2-) ⇌ NAD(+) + H2 | intracellular | 1.12.1.2, 1.8.1.15 | MetaCyc_GHSI_3277_MONOMER | -
MNXR56780_i: hydrogen:NADP+ oxidoreductase | H(+) + NADPH ⇌ NADP(+) + H2 | intracellular | 1.12.1.2, 1.12.1.3 | MetaCyc_GHSI_3277_MONOMER | -
MNXR62576_i | 2 H(+) + a reduced hydrogenase 3 ⇌ an oxidized hydrogenase 3 + H2 | intracellular | - | MetaCyc_GHSI_3277_MONOMER | -
MNXR22038_i | H(+) + a reduced hydrogenase 3 + CO(2) ⇌ an oxidized hydrogenase 3 + formate | intracellular | - | - | -
MNXR2834_i: GTP 7,8-8,9-dihydrolase | H2O + GTP ⇌ H(+) + formate + 7,8-dihydroneopterin 3'-triphosphate(4-) | intracellular | 3.5.4.16 | MetaCyc_GHSI_3507_MONOMER | -
MNXR63351_i | 2 H(+) + H2O + dioxygen + 4-Imidazolone-5-propanoate ⇌ NH4(+) + formate + 4-oxoglutaramate | intracellular | - | - | -
MNXR2552_i: glycinamide ribonucleotide transformylase | H(+) + N(2)-formyl-N(1)-(5-phospho-D-ribosyl)glycinamide(2-) + ADP + phosphate ⇌ ATP + formate + N(1)-(5-phospho-D-ribosyl)glycinamide(1-) | intracellular | 2.1.2.- | MetaCyc_GHSI_674_MONOMER | -
MNXR7342_i: Formyl-L-methionyl peptide amidohydrolase | H2O + formyl-L-methionyl peptide ⇌ H(+) + formate + methionyl peptide | intracellular | 3.5.1.88 | MetaCyc_GHSI_1390_MONOMER or MetaCyc_GHSI_2572_MONOMER | -
MNXR37029_i | H2O + N-formylkynurenine ⇌ 3 H(+) + L-kynurenine zwitterion + formate | intracellular | 3.5.1.9 | MetaCyc_GHSI_1023_MONOMER | -
MNXR22864_i | H2O + formyl-isoglutamine ⇌ formate + L-isoglutamine | intracellular | - | - | -
MNXR1423_i: D-alanine:oxygen oxidoreductase (deaminating) | NH4(+) + hydrogen peroxide + pyruvate ⇌ D-alanine zwitterion + H2O + dioxygen | intracellular | 1.4.3.19, 1.4.3.3 | MetaCyc_GHSI_1363_MONOMER | -
MNXR60968_i: UDP-N-acetylmuramoyl-L-alanyl-D-glutamyl-6-carboxy-L-lysyl-D-alanyl-D-alanine carboxypeptidase | D-alanine zwitterion + UDP-N-acetylmuramoyl-L-alanyl-D-glutamyl-meso-2,6-diaminoheptanedioate-D-alanine(4-) ⇌ UDP-N-acetylmuramoyl-L-alanyl-D-glutamyl-6-carboxy-L-lysyl-D-alanyl-D-alanine + H2O | intracellular | 3.4.17.8 | MetaCyc_GHSI_3512_MONOMER | -
MNXR62269_i | UDP-N-acetylmuramoyl-L-alanyl-D-glutamyl-6-carboxy-L-lysyl-D-alanyl-D-alanine + trans,octacis-decaprenyl phosphate ⇌ N-acetylmuramoyl-pentapeptide-diphospho-decaprenol + UMP(2-) | intracellular | 2.7.8.- | MetaCyc_GHSI_1427_MONOMER | -
MNXR62270_i | H(+) + N-acetylglucosamine--N-acetylmuramyl-(pentapeptide) pyrophosphoryl-decaprenol + UDP ⇌ N-acetylmuramoyl-pentapeptide-diphospho-decaprenol + UDP-N-acetyl-alpha-D-glucosamine(2-) | intracellular | 2.4.1.227 | MetaCyc_GHSI_1430_MONOMER | -
MNXR61204_i: UDP-N-acetyl-D-glucosamine:1D-myo-inositol 3-phosphate alpha-D-glycosyltransferase | H(+) + UDP + 1D-myo-inositol 2-acetamido-2-deoxy-alpha-D-glucopyranoside 3-phosphate(2-) ⇌ UDP-N-acetyl-alpha-D-glucosamine(2-) + 1D-myo-inositol 3-phosphate(2-) | intracellular | 2.4.1.250 | MetaCyc_GHSI_507_MONOMER | -
MNXR62354_i | H(+) + N-acetylmuramoyl-L-alanyl-D-glutamyl-L-lysyl-D-alanine-diphosphoundecaprenyl-N-acetylglucosamine + UDP ⇌ N-acetylmuramoyl-L-alanyl-γ-D-glutamyl-L-lysyl- D-alanyl-diphosphoundecaprenol + UDP-N-acetyl-alpha-D-glucosamine(2-) | intracellular | 2.4.1.227 | MetaCyc_GHSI_1430_MONOMER | -
MNXR37391_i | ditrans,octacis-undecaprenyl phosphate + UDP-N-acetylmuramoyl-L-alanyl-γ-D-glutamyl-L-lysyl-D-alanine ⇌ N-acetylmuramoyl-L-alanyl-γ-D-glutamyl-L-lysyl- D-alanyl-diphosphoundecaprenol + UMP(2-) | intracellular | 2.7.8.13 | MetaCyc_GHSI_1427_MONOMER | -
MNXR61617_i | UMP(2-) + α-D-galactosyl-diphosphoundecaprenol ⇌ ditrans,octacis-undecaprenyl phosphate + UDP-alpha-D-galactose | intracellular | 2.7.8.6 | MetaCyc_GHSI_3202_MONOMER | -
MNXR36198_i | UDP-N-acetylmuramoyl-L-alanyl-gamma-D-glutamyl-L-lysyl-D-alanyl-D-alanine(3-) + ditrans,octacis-undecaprenyl phosphate ⇌ undecaprenyldiphosphonato-N-acetylmuramoyl-L-alanyl-D-gamma-glutamyl-L-lysyl-D-alanyl-D-alanine + UMP(2-) | intracellular | 2.7.8.13 | MetaCyc_GHSI_1427_MONOMER | -
MNXR62348_i | a peptidoglycan dimer (meso-diaminopimelate containing) + 2 H2O ⇌ a peptidoglycan with D,D cross-links (meso-diaminopimelate containing) + 2 D-alanine zwitterion + Undecaprenyl diphosphate | intracellular | 3.4.16.4 | MetaCyc_GHSI_3512_MONOMER | -
MNXR62358_i | H(+) + a peptidoglycan with D,D cross-link (E. faecium) + 4 D-alanine zwitterion + Undecaprenyl diphosphate ⇌ 2 a peptidoglycan dimer (E. faeciums) + 3 H2O | intracellular | 3.4.16.4 | MetaCyc_GHSI_3512_MONOMER | -
MNXR62357_i | H(+) + a peptidoglycan dimer (E. faeciums) + Undecaprenyl diphosphate ⇌ 2 N-acetylmuramoyl-L-alanyl-D-isoglutaminyl-N-(β-D-asparaginyl)-L-lysyl-D-alanyl-D-alanine-diphosphoundecaprenyl-N-acetylglucosamine | intracellular | 2.4.1.129 | MetaCyc_GHSI_56_MONOMER or MetaCyc_GHSI_1424_MONOMER or MetaCyc_GHSI_1449_MONOMER or MetaCyc_GHSI_1710_MONOMER or MetaCyc_GHSI_3632_MONOMER | -
MNXR62278_i | H(+) + a peptidoglycan with D,D cross-link (S. aureus) + 4 D-alanine zwitterion + Undecaprenyl diphosphate ⇌ 2 a peptidoglycan dimer (S. aureus) + 3 H2O | intracellular | 3.4.16.4 | MetaCyc_GHSI_3512_MONOMER | -
MNXR62347_i | H(+) + a peptidoglycan dimer (S. aureus) + Undecaprenyl diphosphate ⇌ 2 undecaprenyldiphospho-N-acetyl-(N-acetylglucosaminyl)muramoyl-L-alanyl-D-isoglutaminyl-(glycyl)5-L-lysyl-D-alanyl-D-alanine | intracellular | 2.4.1.129 | MetaCyc_GHSI_56_MONOMER or MetaCyc_GHSI_1424_MONOMER or MetaCyc_GHSI_1449_MONOMER or MetaCyc_GHSI_1710_MONOMER or MetaCyc_GHSI_3632_MONOMER | -
MNXR35070_i | D-alanine zwitterion + UDP-N-acetylmuramoyl-L-alanyl-γ-D-glutamyl-L-lysyl-D-alanine ⇌ UDP-N-acetylmuramoyl-L-alanyl-gamma-D-glutamyl-L-lysyl-D-alanyl-D-alanine(3-) + H2O | intracellular | 3.4.17.14 | MetaCyc_GHSI_3512_MONOMER | -
MNXR26369_i | H(+) + UDP-N-acetylmuramoyl-L-alanyl-gamma-D-glutamyl-L-lysyl-D-alanyl-D-alanine(3-) + ADP + phosphate ⇌ ATP + D-alanyl-D-alanine + UDP-N-acetylmuramoyl-L-alanyl-D-gamma-glutamyl-L-lysine(3-) | intracellular | 6.3.2.10 | MetaCyc_GHSI_1426_MONOMER | -
MNXR19851_i | D-alanine zwitterion + a N-acetylglucosamine--N-acetylmuramyl-(tetrapeptide) pyrophosphoryl-undecaprenol ⇌ a lipid II + H2O | intracellular | 3.4.16.4 | MetaCyc_GHSI_3512_MONOMER | -
MNXR62356_i | H(+) + a peptidoglycan tetramer with L,D cross-links (L-lys-D-Asn-L-Lys) + 4 D-alanine zwitterion + Undecaprenyl diphosphate ⇌ 2 a peptidoglycan dimer (tetrapeptide) + 3 H2O | intracellular | 3.4.16.- | - | -
MNXR62355_i | H(+) + a peptidoglycan dimer (tetrapeptide) + Undecaprenyl diphosphate ⇌ 2 N-acetylmuramoyl-L-alanyl-D-isoglutaminyl-N-(β-D-asparaginyl)-L-lysyl-D-alanine-diphosphoundecaprenyl-N-acetylglucosamine | intracellular | 2.4.1.129 | MetaCyc_GHSI_56_MONOMER or MetaCyc_GHSI_1424_MONOMER or MetaCyc_GHSI_1449_MONOMER or MetaCyc_GHSI_1710_MONOMER or MetaCyc_GHSI_3632_MONOMER | -
MNXR21402_i | N-acetylmuramoyl-L-alanyl-D-isoglutaminyl-N-(β-D-asparatyl)-L-lysyl-D-alanine-diphosphoundecaprenyl-N-acetylglucosamine + NH4(+) ⇌ N-acetylmuramoyl-L-alanyl-D-isoglutaminyl-N-(β-D-asparaginyl)-L-lysyl-D-alanine-diphosphoundecaprenyl-N-acetylglucosamine + H2O | intracellular | - | - | -
MNXR21182_i | 4 H2O + 2 a peptidoglycan dimer (mycobacteria) ⇌ H(+) + a peptidoglycan with D,D cross-links (mycobacteria) + 4 D-alanine zwitterion + ω, mono-trans,octa-cis-decaprenyl diphosphate | intracellular | - | MetaCyc_GHSI_1449_MONOMER | -
MNXR21372_i | H(+) + ω, mono-trans,octa-cis-decaprenyl diphosphate + a peptidoglycan dimer (mycobacteria) ⇌ 2 N-acetylglucosamine--N-acetylmuramyl-(pentapeptide) pyrophosphoryl-decaprenol | intracellular | 2.4.1.- | MetaCyc_GHSI_1449_MONOMER | -
MNXR21181_i | 4 H2O + 2 a peptidoglycan dimer (mycobacteria) ⇌ H(+) + a peptidoglycan with L,D cross-links (mycobacteria) + 4 D-alanine zwitterion + ω, mono-trans,octa-cis-decaprenyl diphosphate | intracellular | - | MetaCyc_GHSI_1783_MONOMER | -
MNXR61525_i | undecaprenyldiphosphonato-N-acetyl-(N-acetylglucosaminyl)muramoyl-L-alanyl-gamma-D-glutamyl-L-lysyl-D-alanyl-D-alanine + peptidoglycan ⇌ peptidoglycan + Undecaprenyl diphosphate | intracellular | 2.4.1.129 | MetaCyc_GHSI_56_MONOMER or MetaCyc_GHSI_1424_MONOMER or MetaCyc_GHSI_1449_MONOMER or MetaCyc_GHSI_1710_MONOMER or MetaCyc_GHSI_3632_MONOMER | -
MNXR61806_i | H2O + peptidoglycan ⇌ N-acetylmuramate + a peptide | intracellular | 3.4.24.32, 3.5.1.28 | MetaCyc_GHSI_1950_MONOMER or MetaCyc_GHSI_2220_MONOMER | -
MNXR61958_i | 5-L-glutamyl amino acid + a peptide ⇌ a (5-L-glutamyl)-L-peptide + an L-amino acid | intracellular | 2.3.2.2 | MetaCyc_GHSI_841_MONOMER | -
MNXR14790_i: L-Ornithine:2-oxo-acid aminotransferase | L-ornithinium(1+) + a 2-oxocarboxylate ⇌ L-glutamic 5-semialdehyde zwitterion + an L-amino acid | intracellular | 2.6.1.13 | MetaCyc_GHSI_1189_MONOMER | -
MNXR61739_i | H2O + a peptide ⇌ an L-amino acid + a peptide | intracellular | 3.4.11.1, 3.4.11.14, 3.4.11.16, 3.4.11.9, 3.4.16.5, 3.4.17.1, 3.4.17.18, 3.4.17.19 | MetaCyc_GHSI_1294_MONOMER or MetaCyc_GHSI_3066_MONOMER | -
MNXR61783_i | oligopeptide ⇌ a peptide | intracellular | 3.4.21.83, 3.4.24.16, 3.4.24.70 | MetaCyc_GHSI_3379_MONOMER | -
MNXR61742_i | protein polypeptide chain ⇌ a peptide | intracellular | 3.4.11.15, 3.4.11.20, 3.4.11.21, 3.4.11.3, 3.4.11.6, 3.4.18.1, 3.4.21.-, 3.4.21.1, 3.4.21.10, 3.4.21.100, 3.4.21.102, 3.4.21.103, 3.4.21.106, 3.4.21.107, 3.4.21.108, 3.4.21.109, 3.4.21.112, 3.4.21.117, 3.4.21.118, 3.4.21.12, 3.4.21.19, 3.4.21.2, 3.4.21.20, 3.4.21.25, 3.4.21.26, 3.4.21.3, 3.4.21.34, 3.4.21.35, 3.4.21.36, 3.4.21.37, 3.4.21.39, 3.4.21.4, 3.4.21.48, 3.4.21.49, 3.4.21.50, 3.4.21.53, 3.4.21.57, 3.4.21.59, 3.4.21.61, 3.4.21.62, 3.4.21.63, 3.4.21.64, 3.4.21.65, 3.4.21.66, 3.4.21.67, 3.4.21.70, 3.4.21.71, 3.4.21.76, 3.4.21.78, 3.4.21.79, 3.4.21.80, 3.4.21.81, 3.4.21.82, 3.4.21.90, 3.4.21.91, 3.4.21.92, 3.4.21.93, 3.4.21.94, 3.4.21.96, 3.4.21.97, 3.4.21.99, 3.4.22.1, 3.4.22.10, 3.4.22.15, 3.4.22.16, 3.4.22.2, 3.4.22.25, 3.4.22.27, 3.4.22.3, 3.4.22.30, 3.4.22.31, 3.4.22.32, 3.4.22.33, 3.4.22.34, 3.4.22.35, 3.4.22.37, 3.4.22.38, 3.4.22.39, 3.4.22.41, 3.4.22.42, 3.4.22.43, 3.4.22.44, 3.4.22.46, 3.4.22.47, 3.4.22.48, 3.4.22.50, 3.4.22.51, 3.4.22.52, 3.4.22.6, 3.4.22.67, 3.4.22.7, 3.4.22.8, 3.4.23.1, 3.4.23.12, 3.4.23.16, 3.4.23.18, 3.4.23.19, 3.4.23.2, 3.4.23.20, 3.4.23.21, 3.4.23.22, 3.4.23.23, 3.4.23.24, 3.4.23.25, 3.4.23.26, 3.4.23.28, 3.4.23.29, 3.4.23.3, 3.4.23.30, 3.4.23.31, 3.4.23.32, 3.4.23.34, 3.4.23.40, 3.4.23.41, 3.4.23.42, 3.4.23.44, 3.4.23.47, 3.4.23.49, 3.4.23.5, 3.4.24.1, 3.4.24.11, 3.4.24.12, 3.4.24.15, 3.4.24.17, 3.4.24.18, 3.4.24.20, 3.4.24.21, 3.4.24.22, 3.4.24.23, 3.4.24.24, 3.4.24.25, 3.4.24.26, 3.4.24.27, 3.4.24.28, 3.4.24.29, 3.4.24.30, 3.4.24.31, 3.4.24.33, 3.4.24.34, 3.4.24.35, 3.4.24.36, 3.4.24.37, 3.4.24.38, 3.4.24.39, 3.4.24.40, 3.4.24.41, 3.4.24.42, 3.4.24.43, 3.4.24.44, 3.4.24.45, 3.4.24.46, 3.4.24.47, 3.4.24.48, 3.4.24.49, 3.4.24.50, 3.4.24.51, 3.4.24.52, 3.4.24.53, 3.4.24.54, 3.4.24.6, 3.4.24.60, 3.4.24.61, 3.4.24.62, 3.4.24.63, 3.4.24.65, 3.4.24.66, 3.4.24.67, 3.4.24.69, 3.4.24.72, 3.4.24.73, 3.4.24.74, 3.4.24.78, 3.4.24.81, 3.4.24.83, 3.4.24.85, 3.4.25.1, 5.3.4.1 | MetaCyc_GHSI_3300_MONOMER or MetaCyc_GHSI_1929_MONOMER or MetaCyc_GHSI_1857_MONOMER or MetaCyc_GHSI_2583_MONOMER or MetaCyc_GHSI_2514_MONOMER or MetaCyc_GHSI_2515_MONOMER | -
MNXR61809_i | H2O + a O-sialoglycoprotein ⇌ a peptide | intracellular | 3.4.24.57 | MetaCyc_GHSI_631_MONOMER | -
MNXR61786_i | H2O + a peptide with a leader sequence ⇌ a leader sequence + a peptide | intracellular | 3.4.21.89 | MetaCyc_GHSI_1002_MONOMER or MetaCyc_GHSI_1003_MONOMER | -
MNXR61744_i | H2O + a protein with N-terminal methionine ⇌ L-methionine zwitterion + a peptide | intracellular | 3.4.11.18 | MetaCyc_GHSI_599_MONOMER or MetaCyc_GHSI_1268_MONOMER | -
MNXR61474_i | thioredoxin + a protein-L-methionine-(R)-S-oxide ⇌ thioredoxin disulfide + H2O + L-methionine zwitterion | intracellular | 1.8.4.12 | MetaCyc_GHSI_2292_MONOMER | -
MNXR63596_i | thioredoxin + a protein-L-methionine-(S)-S-oxide ⇌ thioredoxin disulfide + H2O + L-methionine zwitterion | intracellular | 1.8.4.11 | MetaCyc_GHSI_305_MONOMER | -
MNXR63990_i | 2 5'-deoxyadenosine + 2 L-methionine zwitterion + a [lipoyl-carrier protein] N6-lipoyl-L-lysine ⇌ 2 S-adenosyl-L-methionine + a [lipoyl-carrier protein] N6-octanoyl-L-lysine + 2 hydrogen sulfide | intracellular | 2.8.1.8 | MetaCyc_GHSI_1289_MONOMER | -
MNXR62756_i | a [glycine-cleavage complex H protein] N6-octanoyl-L-lysine + lipoylprotein ⇌ a [lipoyl-carrier protein] N6-octanoyl-L-lysine + glycine cleavage system lipoyl carrier | intracellular | 2.3.1.- | - | -
MNXR63877_i | ATP + octanoate + lipoylprotein ⇌ diphosphate(3-) + AMP + a [lipoyl-carrier protein] N6-octanoyl-L-lysine | intracellular | - | - | -
MNXR63989_i | an octanoyl-[acp] + lipoylprotein ⇌ a [lipoyl-carrier protein] N6-octanoyl-L-lysine + holo-[acyl-carrier protein] | intracellular | 2.3.1.181 | MetaCyc_GHSI_378_MONOMER or MetaCyc_GHSI_1290_MONOMER | -
MNXR64033_i | a cis-delta7-C26:1-[acp] + a malonyl-[acp] ⇌ a cis-delta9-3-oxo-C28:1-[acp] + CO(2) + holo-[acyl-carrier protein] | intracellular | 2.3.1.41 | MetaCyc_GHSI_434_MONOMER | -
MNXR37413_i | a 3-oxo-pimelyl-[acp] methyl ester + CO(2) + holo-[acyl-carrier protein] ⇌ a glutaryl-[acp] methyl ester + a malonyl-[acp] | intracellular | 2.3.1.41 | MetaCyc_GHSI_434_MONOMER | -
MNXR64084_i | a cis-delta15-C34:1-[acp] + a malonyl-[acp] ⇌ a cis-delta17-3-oxo-C36:1-[acp] + CO(2) + holo-[acyl-carrier protein] | intracellular | 2.3.1.41 | MetaCyc_GHSI_434_MONOMER | -
MNXR64009_i | a cis-delta17-C36:1-[acp] + a malonyl-[acp] ⇌ a cis-delta19-3-oxo-C38:1-[acp] + CO(2) + holo-[acyl-carrier protein] | intracellular | 2.3.1.41 | MetaCyc_GHSI_434_MONOMER | -
MNXR64020_i | a cis-delta11-3-oxo-C30:1-[acp] + CO(2) + holo-[acyl-carrier protein] ⇌ a cis-delta9-C28:1-[acp] + a malonyl-[acp] | intracellular | 2.3.1.41 | MetaCyc_GHSI_434_MONOMER | -
MNXR64045_i | a cis-delta5-C24:1-[acp] + a malonyl-[acp] ⇌ a cis-delta7-3-oxo-C26:1-[acp] + CO(2) + holo-[acyl-carrier protein] | intracellular | 2.3.1.41 | MetaCyc_GHSI_434_MONOMER | -
MNXR64034_i | a cis-delta11-C30:1-[acp] + a malonyl-[acp] ⇌ a cis-delta13-3-oxo-C32:1-[acp] + CO(2) + holo-[acyl-carrier protein] | intracellular | 2.3.1.41 | MetaCyc_GHSI_434_MONOMER | -
MNXR64047_i | a cis-delta13-C32:1-[acp] + a malonyl-[acp] ⇌ a cis-delta15-3-oxo-C34:1-[acp] + CO(2) + holo-[acyl-carrier protein] | intracellular | 2.3.1.41 | MetaCyc_GHSI_434_MONOMER | -
MNXR64038_i | a cis-docos-3-enoyl-[acp] + a malonyl-[acp] ⇌ a cis-delta5-3-oxo-C24:1-[acp] + CO(2) + holo-[acyl-carrier protein] | intracellular | 2.3.1.41 | MetaCyc_GHSI_434_MONOMER | -
MNXR61508_i | CO(2) + a 3-oxoacyl-[acp] + holo-[acyl-carrier protein] ⇌ a malonyl-[acp] + acyl-[acyl-carrier protein] | intracellular | 2.3.1.41 | MetaCyc_GHSI_2407_MONOMER or MetaCyc_GHSI_434_MONOMER | -
MNXR47463_i | CO(2) + an acetoacetyl-[acp] + holo-[acyl-carrier protein] ⇌ acetyl-[acyl-carrier protein] + a malonyl-[acp] | intracellular | 2.3.1.41 | - | -
MNXR62757_i | holo-[acyl-carrier protein] + a [glycine-cleavage complex H protein] N6-octanoyl-L-lysine ⇌ an octanoyl-[acp] + glycine cleavage system lipoyl carrier | intracellular | 2.3.1.181 | MetaCyc_GHSI_378_MONOMER or MetaCyc_GHSI_1290_MONOMER | -
MNXR63992_i | 8 CoA + 8 CO(2) + octaketide ⇌ a polyketide synthase containing an [acp] domain + 8 malonyl-CoA | intracellular | 2.3.1.- | - | -
MNXR62395_i | H(+) + acetyl-CoA(4-) + malonyl-CoA ⇌ CoA + CO(2) + acetoacetyl-CoA | intracellular | 2.3.1.194 | MetaCyc_GHSI_803_MONOMER | -
MNXR61848_i | diphosphate(3-) + AMP + acetoacetyl-CoA ⇌ CoA + acetoacetate + ATP | intracellular | 6.2.1.16 | MetaCyc_GHSI_803_MONOMER | -
MNXR61851_i | CoA + acetoacetyl-CoA ⇌ 2 acetyl-CoA(4-) | intracellular | 2.3.1.9 | MetaCyc_GHSI_445_MONOMER or MetaCyc_GHSI_545_MONOMER or MetaCyc_GHSI_934_MONOMER or MetaCyc_GHSI_1827_MONOMER | -
MNXR22325_i | CoA + 3,22-dioxochol-4-en-24-oyl-CoA ⇌ acetyl-CoA(4-) + 3-oxo-23,24-bisnorchol-4-en-22-oyl-CoA | intracellular | 2.3.1.16 | MetaCyc_GHSI_2300_MONOMER or MetaCyc_GHSI_3171_MONOMER | -
MNXR61995_i | CoA + 3-oxo-fatty acyl-CoA(4-) ⇌ acetyl-CoA(4-) + a 2,3,4-saturated fatty acyl CoA | intracellular | 2.3.1.16 | MetaCyc_GHSI_2300_MONOMER or MetaCyc_GHSI_3171_MONOMER | -
MNXR64197_i | H2O + a 2,3,4-saturated fatty acyl CoA ⇌ H(+) + CoA + a 2,3,4-saturated fatty acid | intracellular | 3.1.2.2 | - | -
MNXR63113_i | CoA + 3-oxodecanoyl-CoA ⇌ acetyl-CoA(4-) + octanoyl-CoA(4-) | intracellular | 2.3.1.16 | - | -
MNXR21332_i | CoA + 4-hydroxybenzoyl-acetyl-CoA ⇌ acetyl-CoA(4-) + 4-hydroxybenzoyl-CoA(4-) | intracellular | 2.3.1.16 | MetaCyc_GHSI_2300_MONOMER or MetaCyc_GHSI_3171_MONOMER | -